Propanoate metabolism - Corynebacterium pseudotuberculosis 3/99-5
KEGG pathway cpl00640
Organism: Corynebacterium pseudotuberculosis 3/99-5 (Prokaryotes > Bacteria > Actinomycetota > Corynebacterium)
Derived from the reference map by orthology, which does not show that the pathway is active here.
Class: Metabolism > Carbohydrate metabolism

[Propanoyl-CoA metabolism, propanoyl-CoA => succinyl-CoA (module M00741, complete in this genome)]
Step 1: Propanoyl-CoA => (S)-Methylmalonyl-CoA. ATP + Propanoyl-CoA + HCO3- <=> ADP + Orthophosphate + (S)-Methylmalonyl-CoA (R01859, EC 6.4.1.3). Catalysed by acetyl-CoA/propionyl-CoA/long-chain acyl-CoA carboxylase, biotin carboxylase, biotin carboxyl carrier protein: accBC (Cp3995_0484); propionyl-CoA/long-chain acyl-CoA carboxylase carboxyl transferase subunit: pccB1 (Cp3995_0494), pccB2 (Cp3995_0495); acyl-CoA carboxylase epsilon subunit: Cp3995_0493.
Step 2: (S)-Methylmalonyl-CoA <=> (R)-Methylmalonyl-CoA. (R)-Methylmalonyl-CoA <=> (S)-Methylmalonyl-CoA (R02765, EC 5.1.99.1). Catalysed by methylmalonyl-CoA/ethylmalonyl-CoA epimerase: Cp3995_0867.
Step 3: (R)-Methylmalonyl-CoA <=> Succinyl-CoA (R00833, EC 5.4.99.2). Catalysed by methylmalonyl-CoA mutase: sbm (Cp3995_1090), mutA (Cp3995_1091).

[Further reactions]
* (Z)-But-2-ene-1,2,3-tricarboxylate <=> (2S,3R)-3-Hydroxybutane-1,2,3-tricarboxylate. (2S,3R)-3-Hydroxybutane-1,2,3-tricarboxylate <=> (Z)-But-2-ene-1,2,3-tricarboxylate + H2O (R04425, EC 4.2.1.99). Catalysed by aconitate hydratase A / 2-methylisocitrate dehydratase: acnA (Cp3995_1101).
* Propanoyl phosphate <=> Propanoyl-CoA. Propanoyl-CoA + Orthophosphate <=> Propanoyl phosphate + CoA (R00921, EC 2.3.1.8). Catalysed by phosphate acetyltransferase: eutD (Cp3995_1884).
* 2-Oxobutanoate <=> Propanoyl-CoA. 2-Oxobutanoate + CoA <=> Propanoyl-CoA + Formate (R06987, EC 2.3.1.54). Catalysed by formate C-acetyltransferase: pflB (Cp3995_0254).
* Enzyme N6-(dihydrolipoyl)lysine => Enzyme N6-(lipoyl)lysine. Enzyme N6-(dihydrolipoyl)lysine + NAD+ <=> Enzyme N6-(lipoyl)lysine + NADH + H+ (R07618, EC 1.8.1.4). Catalysed by dihydrolipoyl dehydrogenase: lpd (Cp3995_0242).
* Propanoate <=> Propanoyl phosphate. ATP + Propanoate <=> ADP + Propanoyl phosphate (R01353, EC 2.7.2.1). Catalysed by acetate kinase: ackA (Cp3995_1883).
* Propenoyl-CoA => Propanoyl-CoA. Propanoyl-CoA + NADP+ <=> Propenoyl-CoA + NADPH + H+ (R00919, EC 1.3.1.-). Catalysed by acrylyl-CoA reductase (NADPH): mas (Cp3995_1675).
* Acetyl-CoA => Malonyl-CoA. ATP + Acetyl-CoA + HCO3- <=> ADP + Orthophosphate + Malonyl-CoA (R00742, EC 6.4.1.2). Catalysed by acetyl-CoA/propionyl-CoA/long-chain acyl-CoA carboxylase, biotin carboxylase, biotin carboxyl carrier protein: accBC.
* Malonyl-CoA <=> Acetyl-CoA. Malonyl-CoA + Pyruvate <=> Acetyl-CoA + Oxaloacetate (R00353, EC 2.1.3.1). Catalysed by methylmalonyl-CoA carboxyltransferase 5S subunit: Cp3995_0577; methylmalonyl-CoA carboxyltransferase 12S subunit: Cp3995_0578, Cp3995_0579; methylmalonyl-CoA carboxyltransferase 1.3S subunit: Cp3995_0580.
* (S)-Methylmalonyl-CoA <=> Propanoyl-CoA. (S)-Methylmalonyl-CoA + Pyruvate <=> Propanoyl-CoA + Oxaloacetate (R00930, EC 2.1.3.1). Catalysed by methylmalonyl-CoA carboxyltransferase 5S subunit: Cp3995_0577.
* 2-Hydroxybutanoic acid <=> 2-Oxobutanoate. 2-Hydroxybutanoic acid + NAD+ <=> 2-Oxobutanoate + NADH + H+ (R01000, EC 1.1.1.27). Catalysed by L-lactate dehydrogenase: ldh (Cp3995_0304), ldh (Cp3995_2050).

[Modules complete in this genome]
* Propanoyl-CoA metabolism, propanoyl-CoA => succinyl-CoA (M00741)
